One subsystem of Path2Models BMID000000141404, a genome-scale metabolic model of Helicobacter pylori (strain B8): 20 reactions and 29 genes.
The model assigns no subsystems; reactions are grouped by the KEGG pathway of their KEGG reaction, so a group may be only a fragment of its pathway. Arrows are two-way because the pipeline did not curate directions.

- UDP + D-glucosyllipopolysaccharide <-> 1-acyl-sn-glycero-3-phosphoserine + UDP-D-glucose(2-) in the intracellular. UDPglucose:lipopolysaccharide glucosyltransferase (EC 2.4.1.-, 2.4.1.58), encoded by HPB8_1406 or HPB8_1573.
- sedoheptulose 7-phosphate(2-) <-> D-glycero-beta-D-manno-heptose 7-phosphate in the intracellular. D-glycero-beta-D-manno-heptose-7-phosphate aldose-ketose-isomerase (EC 5.3.1.28), encoded by HPB8_1066.
- H(+) + D-glycero-beta-D-manno-heptose 1,7-bisphosphate + ADP <-> D-glycero-beta-D-manno-heptose 7-phosphate + ATP in the intracellular. ATP:D-glycero-beta-D-manno-heptose 7-phosphate 1-phosphotransferase (EC 2.7.1.167), encoded by HPB8_1067.
- D-glycero-beta-D-manno-heptose 1,7-bisphosphate + H2O <-> D-glycero-beta-D-manno-heptose 1-phosphate + phosphate in the intracellular. D-glycero-beta-D-manno-heptose 1,7-bisphosphate 7-phosphohydrolase (EC 3.1.3.82), encoded by HPB8_1069 or MetaCyc_GJAE_1092_MONOMER.
- H(+) + D-glycero-beta-D-manno-heptose 1-phosphate + ATP <-> diphosphate(3-) + ADP-D-glycero-D-manno-heptose(2-) in the intracellular. ATP:D-glycero-beta-D-manno-heptose 1-phosphate adenylyltransferase (EC 2.7.7.70), encoded by HPB8_1067 or MetaCyc_GJAE_1090_MONOMER.
- ADP-D-glycero-D-manno-heptose(2-) <-> ADP-L-glycero-beta-D-manno-heptose in the intracellular. ADP-D-glycero-D-manno-heptose 6-epimerase (EC 5.1.3.20), encoded by HPB8_1068 or MetaCyc_GJAE_1091_MONOMER.
- H(+) + diphosphate(3-) + CMP-3-deoxy-D-manno-octulosonate <-> CTP(3-) + 3-deoxy-D-manno-octulosonate in the intracellular. CTP:3-deoxy-D-manno-octulosonate cytidylyltransferase (EC 2.7.7.38), encoded by HPB8_1335 or MetaCyc_GJAE_1358_MONOMER.
- phosphate + 3-deoxy-D-manno-octulosonate <-> 8-phosphonato-3-deoxy-D-manno-oct-2-ulosonate(3-) + H2O in the intracellular. 3-Deoxy-D-manno-octulosonate-8-phosphate 8-phosphohydrolase (EC 3.1.3.45), encoded by HPB8_1647 or MetaCyc_GJAE_1680_MONOMER.
- D-arabinose 5-phosphate + H2O + phosphoenolpyruvate <-> 8-phosphonato-3-deoxy-D-manno-oct-2-ulosonate(3-) + phosphate in the intracellular. phosphoenolpyruvate:D-arabinose-5-phosphate C-(1-carboxyvinyl)transferase (phosphate-hydrolysing, 2-carboxy-2-oxoethyl-forming) (EC 2.5.1.55, 4.1.2.16), encoded by HPB8_1622 or MetaCyc_GJAE_1655_MONOMER.
- (KDO)2-(lauroyl)-lipid IVA + holo-[acyl-carrier protein] <-> a dodecanoyl-[acp] + (KDO)2-lipid IVA in the intracellular. R05146 (EC 2.3.1.-), encoded by HPB8_1282 or MetaCyc_GJAE_1304_MONOMER.
- H(+) + CMP + (KDO)2-lipid IVA <-> (KDO)-lipid IVA + CMP-3-deoxy-D-manno-octulosonate in the intracellular. CMP-3-deoxy-D-manno-oct-2-ulosonate:(KDO)-lipid IVA 3-deoxy-D-manno-oct-2-ulosonate transferase (EC 2.4.99.13), encoded by HPB8_588 or MetaCyc_GJAE_604_MONOMER.
- H(+) + (KDO)-lipid IVA + CMP <-> lipid IVA(4-) + CMP-3-deoxy-D-manno-octulosonate in the intracellular. CMP-3-deoxy-D-manno-oct-2-ulosonate:lipid IVA 3-deoxy-D-manno-oct-2-ulosonate transferase (EC 2.4.99.12), encoded by HPB8_588 or MetaCyc_GJAE_604_MONOMER.
- H(+) + lipid IVA(4-) + ADP <-> lipid A disaccharide + ATP in the intracellular. ATP:2,3,2',3'-tetrakis(3-hydroxytetradecanoyl)-D-glucosaminyl-beta-D-1,6-glucosaminyl-alpha-phosphate 4-O'-phosphotransferase (EC 2.7.1.130), encoded by HPB8_1236 or MetaCyc_GJAE_1258_MONOMER.
- H(+) + lipid A disaccharide + UDP <-> UDP-2,3-bis(3-hydroxytetradecanoyl)-D-glucosamine(2-) + lipid X(2-) in the intracellular. UDP-2,3-bis(3-hydroxytetradecanoyl)glucosamine:2,3-bis-(3-hydroxytetradecanoyl)-alpha-D-glucosaminyl-1-phosphate 2,3-bis(3-hydroxytetradecanoyl)-glucosaminyltransferase (EC 2.4.1.182), encoded by HPB8_1076 or MetaCyc_GJAE_1099_MONOMER.
- 2 H(+) + lipid X(2-) + UMP(2-) <-> UDP-2,3-bis(3-hydroxytetradecanoyl)-D-glucosamine(2-) + H2O in the intracellular. UDP-2,3-bis[(3R)-3-hydroxymyristoyl]-alpha-D-glucosamine 2,3-bis[(3R)-3-hydroxymyristoyl]-beta-D-glucosaminyl 1-phosphate phosphohydrolase (EC 3.6.1.54), encoded by HPB8_445 or MetaCyc_GJAE_455_MONOMER.
- UDP-2,3-bis(3-hydroxytetradecanoyl)-D-glucosamine(2-) + holo-[acyl-carrier protein] <-> (3R)-3-Hydroxytetradecanoyl-[acyl-carrier protein] + UDP-3-O-[(3R)-3-hydroxytetradecanoyl]-D-glucosamine(1-) in the intracellular. (3R)-3-hydroxymyristoyl-[acyl-carrier protein]:UDP-3-O-[(3R)-3-hydroxymyristoyl]-alpha-D-glucosamine N-acetyltransferase (EC 2.3.1.191), encoded by HPB8_1371.
- UDP-3-O-[(3R)-3-hydroxytetradecanoyl]-N-acetyl-alpha-D-glucosamine + holo-[acyl-carrier protein] <-> (3R)-3-Hydroxytetradecanoyl-[acyl-carrier protein] + UDP-N-acetyl-alpha-D-glucosamine(2-) in the intracellular. (R)-3-Hydroxytetradecanoly-[acyl-carrier-protein]:UDP-N-acetyl-glucosamine 3-O-(3-hydroxytetradecanoyl)transferase (EC 2.3.1.129), encoded by HPB8_1543.
- H2O + UDP-3-O-[(3R)-3-hydroxytetradecanoyl]-N-acetyl-alpha-D-glucosamine <-> UDP-3-O-[(3R)-3-hydroxytetradecanoyl]-D-glucosamine(1-) + acetate in the intracellular. UDP-3-O-[(3R)-3-hydroxymyristoyl]-N-acetylglucosamine amidohydrolase (EC 3.5.1.108), encoded by HPB8_1171 or MetaCyc_GJAE_1193_MONOMER.
- H2O + D-glycero-alpha-D-manno-heptose 1,7-bisphosphate <-> D-glycero-alpha-D-manno-heptose 1-phosphate + phosphate in the intracellular. D-glycero-alpha-D-manno-heptose 1,7-bisphosphate 7-phosphohydrolase (EC 3.1.3.83), encoded by HPB8_1069.
- sedoheptulose 7-phosphate(2-) <-> D-glycero-alpha-D-manno-heptose 7-phosphate in the intracellular. D-glycero-alpha-D-manno-heptose 7-phosphate aldose-ketose-isomerase (EC 5.3.1.28), encoded by HPB8_1066.

Subsystem: Lipopolysaccharide biosynthesis